A KEGG organism pathway
Organism: Coxiella burnetii RSA 493 (Prokaryotes > Bacteria > other Gammaproteobacteria > Coxiella)
The steps and any description are KEGG's general ones. This genome's genes are matched to them by orthology.

[Reactions]
- D-Glucose 1-phosphate => UDP-glucose. UTP + D-Glucose 1-phosphate <=> Diphosphate + UDP-glucose (R00289, EC 2.7.7.9). Catalysed by UTP--glucose-1-phosphate uridylyltransferase: galU (CBU_0849).
- D-Glucose 1-phosphate <=> D-Glucose 6-phosphate (R08639, EC 5.4.2.2). Catalysed by phosphomannomutase / phosphoglucomutase: CBU_0294.
- alpha,alpha-Trehalose => D-Glucose. alpha,alpha-Trehalose + H2O <=> 2 D-Glucose (R00010, EC 3.2.1.28). Catalysed by alpha,alpha-trehalase: CBU_1346.
- D-Glucose 6-phosphate <=> D-Fructose 6-phosphate (R00771, EC 5.3.1.9). Catalysed by glucose-6-phosphate isomerase: pgi (CBU_0848).

This pathway is Starch and sucrose metabolism - Coxiella burnetii RSA 493.
KEGG pathway cbu00500
Class: Metabolism > Carbohydrate metabolism
